One subsystem of The Consensus Genome-Scale Metabolic Model of Yeast (hongzhonglu/digital_cell_course), a genome-scale metabolic model of Saccharomyces cerevisiae S288C: 35 reactions and 26 genes.

- ethanol + hexanoyl-CoA <-> CoA + ethyl hexanoate in the mitochondrion. alcohol acyltransferase (hexanoyl-CoA) (EC 2.3.1.84), encoded by EHT1 or EEB1. added for FA ester pathways (PR #190)
- ethanol + octanoyl-CoA <-> CoA + ethyl octanoate in the mitochondrion. alcohol acyltransferase (octanoyl-CoA) (EC 2.3.1.84), encoded by EHT1 or EEB1. added for FA ester pathways (PR #190)
- ethanol + butanoyl-CoA <-> CoA + ethyl butanoate in the mitochondrion. alcohol acyltransferase (butyryl-CoA) (EC 2.3.1.84), encoded by EHT1 or EEB1. added for FA ester pathways (PR #190)
- acetyl-CoA + hexanol <-> CoA + hexyl acetate in the mitochondrion. alcohol acetyltransferase (hexanol) (EC 2.3.1.84), encoded by ATF2 or ATF1 or EAT1. added for FA ester pathways (PR #190)
- ethanol + decanoyl-CoA <-> CoA + ethyl decanoate in the mitochondrion. alcohol acyltransferase (decanoyl-CoA) (EC 2.3.1.84), encoded by EHT1 or EEB1. added for FA ester pathways (PR #190)
- acetyl-CoA + ethanol -> CoA + ethyl acetate in the mitochondrion. mitochondrial ethanol O-acetyltransferase (EC 2.3.1.268), encoded by EAT1. added for FA ester pathways (PR #190)
- 2-oxobutanoate + H+ -> CO2 + propanal in the cytoplasm. pyruvate decarboxylase (aldedyde-forming) (EC 4.1.1.1), encoded by PDC6 or PDC1 or PDC5. added for FA ester pathways (PR #190)
- H+ + NADH + propanal -> NAD + propanol in the cytoplasm. aldehyde dehydrogenase (1-propanol, NAD) (EC 1.1.1.-, 1.1.1.1, 1.1.1.284), encoded by ADH5 or SFA1 or ADH1. added for FA ester pathways (PR #190)
- acetyl-CoA + propanol -> CoA + propyl acetate in the cytoplasm. alcohol acetyltransferase (propanol) (EC 2.3.1.84), encoded by ATF2 or ATF1 or EAT1. added for FA ester pathways (PR #190)
- H+ + NADPH + propanal -> NADP(+) + propanol in the cytoplasm. aldehyde dehydrogenase (1-propanol, NADP) (EC 1.1.1.-, 1.1.1.2), encoded by ADH7 or YPR1 or ADH6. added for FA ester pathways (PR #190)
- H2O + NAD + propanal <-> H+ + NADH + propionate in the cytoplasm. aldehyde dehydrogenase (EC 1.2.1.5), encoded by ALD2 or ALD3 or ALD4. added for FA ester pathways (PR #190)
- H+ + NADH + propanal -> NAD + propanol in the mitochondrion. aldehyde dehydrogenase (1-propanol, NAD) (EC 1.1.1.1), encoded by ADH4 or ADH3. added for FA ester pathways (PR #190)
- 4-methylthio-2-oxobutanoate + H+ <-> CO2 + methional in the cytoplasm. 2-oxo acid decarboxylase (EC 4.1.1.1), encoded by ARO9. added for FA ester pathways (PR #190)
- H+ + NADH + methional -> NAD + methionol in the cytoplasm. aldehyde dehydrogenase (methionol, NAD) (EC 1.1.1.-, 1.1.1.1, 1.1.1.284), encoded by ADH5 or SFA1 or ADH1. added for FA ester pathways (PR #190)
- acetyl-CoA + methionol -> CoA + methionyl acetate in the cytoplasm. alcohol acetyltransferase (methionol) (EC 2.3.1.84), encoded by ATF2 or ATF1 or EAT1. added for FA ester pathways (PR #190)
- H+ + NADPH + methional -> NADP(+) + methionol in the cytoplasm. aldehyde dehydrogenase (methionol, NADP) (EC 1.1.1.-, 1.1.1.2), encoded by ADH7 or YPR1 or ADH6. added for FA ester pathways (PR #190)
- H+ + NADH + methional -> NAD + methionol in the mitochondrion. aldehyde dehydrogenase (methionol, NAD) (EC 1.1.1.1), encoded by ADH4 or ADH3. added for FA ester pathways (PR #190)
- 3-(4-hydroxyphenyl)pyruvate + H+ -> CO2 + (4-hydroxyphenyl)acetaldehyde in the cytoplasm. pyruvate decarboxylase (hydroxy-phenyl) (EC 4.1.1.1), encoded by PDC6 or PDC1 or PDC5. added for FA ester pathways (PR #190)
- H+ + NADH + (4-hydroxyphenyl)acetaldehyde -> NAD + tyrosol in the cytoplasm. aldehyde dehydrogenase (tyrosol, NAD) (EC 1.1.1.-, 1.1.1.1, 1.1.1.284), encoded by ADH5 or SFA1 or ADH1. added for FA ester pathways (PR #190)
- acetyl-CoA + tyrosol -> CoA + tyrosyl acetate in the cytoplasm. alcohol acetyltransferase (tyrosol) (EC 2.3.1.84), encoded by ATF2 or ATF1 or EAT1. added for FA ester pathways (PR #190)
- H+ + NADPH + (4-hydroxyphenyl)acetaldehyde -> NADP(+) + tyrosol in the cytoplasm. aldehyde dehydrogenase (tyrosol, NADP) (EC 1.1.1.-, 1.1.1.2), encoded by ADH7 or YPR1 or ADH6. added for FA ester pathways (PR #190)
- H+ + NADH + (4-hydroxyphenyl)acetaldehyde -> NAD + tyrosol in the mitochondrion. aldehyde dehydrogenase (tyrosol, NAD) (EC 1.1.1.1), encoded by ADH4 or ADH3. added for FA ester pathways (PR #190)
- ATP + CoA + propionate <-> AMP + diphosphate + propionyl-CoA in the peroxisome. short-chain-fatty-acid-CoA ligase (propionate) (EC 6.2.1.3), encoded by FAA1 or FAA2 or FAA3 or FAA4. added for FA ester pathways (PR #190)
- ethanol + propionyl-CoA <-> CoA + ethyl propionate in the mitochondrion. alcohol acyltransferase (propionyl-CoA) (EC 2.3.1.84), encoded by EHT1 or EEB1. added for FA ester pathways (PR #190)
- (S)-lactate + ethanol + H+ <-> H2O + ethyl (2S)-lactate in the cytoplasm. ethyl-(2S)-lactate esterase, c (EC 3.1.-.-), encoded by IAH1. Volatile esters and polyphosphate curation (PR #337)
- (R)-lactate + ethanol + H+ <-> H2O + ethyl (2R)-lactate in the cytoplasm. ethyl-(2R)-lactate esterase, c (EC 3.1.-.-), encoded by IAH1. Volatile esters and polyphosphate curation (PR #337)
- 2 ethanol + 2 H+ + succinate <-> 2 H2O + diethyl succinate in the cytoplasm. diethyl-succinate esterase, c (EC 3.1.-.-), encoded by IAH1. Volatile esters and polyphosphate curation (PR #337)
- ethanol + H+ + succinate <-> H2O + monoethyl succinate in the cytoplasm. monoethyl-succinate esterase, c (EC 3.1.-.-), encoded by IAH1. Volatile esters and polyphosphate curation (PR #337)
- ethanol + H+ + Benzoate <-> H2O + ethyl benzoate in the cytoplasm. ethyl-benzoate esterase, c (EC 3.1.-.-), encoded by IAH1. Volatile esters and polyphosphate curation (PR #337)
- ethanol + H+ + pyruvate <-> H2O + ethyl pyruvate in the cytoplasm. ethyl-pyruvate esterase, c (EC 3.1.-.-), encoded by IAH1. Volatile esters and polyphosphate curation (PR #337)
- acetate + H+ + benzyl alcohol <-> H2O + benzyl acetate in the cytoplasm. benzyl-acetate esterase, c (EC 3.1.-.-), encoded by IAH1. Volatile esters and polyphosphate curation (PR #337)
- H2O + isobutyraldehyde + NAD <-> 2 H+ + NADH + isobutyrate in the cytoplasm. isobutyraldehyde dehydrogenase, c (EC 1.2.1.3), encoded by ALD4 or ALD6. Volatile esters and polyphosphate curation (PR #337)
- ethanol + H+ + isobutyrate <-> H2O + ethyl isobutyrate in the cytoplasm. ethyl-isobutyrate esterase, c (EC 3.1.-.-), encoded by IAH1. Volatile esters and polyphosphate curation (PR #337)
- 2-methylbutanal + H2O + NAD <-> 2 H+ + NADH + 2-methylbutyrate in the cytoplasm. 2-methylbutanal dehydrogenase, c (EC 1.2.1.3), encoded by ALD4 or ALD6. Volatile esters and polyphosphate curation (PR #337)
- ethanol + H+ + 2-methylbutyrate <-> H2O + ethyl 2-methylbutyrate in the cytoplasm. ethyl-2-methylbutyrate esterase, c (EC 3.1.-.-), encoded by IAH1. Volatile esters and polyphosphate curation (PR #337)

Subsystem: Fatty acid ester pathway